# Cardiolipin Biosynthesis CL(18:2(9Z,12Z)/20:2(11Z,14Z)/22:5(7Z,10Z,13Z,16Z,19Z)/18:0) (SMP0218090)

Organism: Homo sapiens
Category: Metabolite Pathway / Metabolic

## Description
Cardiolipin (CL) is an important component of the inner mitochondrial membrane where it constitutes about 20% of the total lipid composition. It is essential for the optimal function of numerous enzymes that are involved in mitochondrial energy metabolism (Wikipedia). Cardiolipin biosynthesis occurs mainly in the mitochondria, but there also exists an alternative synthesis route for CDP-diacylglycerol that takes place in the endoplasmic reticulum. This second route may supplement this pathway. All membrane-localized enzymes are coloured dark green in the image. First, dihydroxyacetone phosphate (or glycerone phosphate) from glycolysis is used by the cytosolic enzyme glycerol-3-phosphate dehydrogenase [NAD(+)] to synthesize sn-glycerol 3-phosphate. Second, the mitochondrial outer membrane enzyme glycerol-3-phosphate acyltransferase esterifies an acyl-group to the sn-1 position of sn-glycerol 3-phosphate to form 1-acyl-sn-glycerol 3-phosphate (lysophosphatidic acid or LPA). Third, the enzyme 1-acyl-sn-glycerol-3-phosphate acyltransferase converts LPA into phosphatidic acid (PA or 1,2-diacyl-sn-glycerol 3-phosphate) by esterifying an acyl-group to the sn-2 position of the glycerol backbone. PA is then transferred to the inner mitochondrial membrane to continue cardiolipin synthesis. Fourth, magnesium-dependent phosphatidate cytidylyltransferase catalyzes the conversion of PA into CDP-diacylglycerol. Fifth, CDP-diacylglycerol--glycerol-3-phosphate 3-phosphatidyltransferase synthesizes phosphatidylglycerophosphate (PGP). Sixth, phosphatidylglycerophosphatase and protein-tyrosine phosphatase dephosphorylates PGP to form phosphatidylglycerol (PG). Last, cardiolipin synthase catalyzes the synthesis of cardiolipin by transferring a phosphatidyl group from a second CDP-diacylglycerol to PG. It requires a divalent metal cation cofactor.

## References
PMID 16678169, PMID 21173190, PMID 22409430, PMID 16460752, PMID 24549054, PMID 7772607, PMID 14702039, PMID 17974005